bin_024 (David-Lee86/min-com-choc): pentose phosphate pathway (non-oxidative branch)
Organism: an organism or community that the file does not name
5 reactions and 11 genes.

1. D-Ribulose-5-phosphate 3-epimerase
   D-ribulose 5-phosphate <=> D-xylulose 5-phosphate  (cytosol)
   Genes: bin_024_contig22_10819_11637_-

2. D-Fructose 6-phosphate:D-glyceraldehyde-3-phosphate glycolaldehyde transferase
   D-erythrose 4-phosphate + D-xylulose 5-phosphate <=> β-D-fructofuranose 6-phosphate + D-glyceraldehyde 3-phosphate  (cytosol)
   Genes: (bin_024_contig68_28330_28620_+) or (bin_024_contig68_30050_30205_+) or (bin_024_contig68_29461_30027_+) or (bin_024_contig68_28740_29159_+)

3. Sedoheptulose-7-phosphate:D-glyceraldehyde-3-phosphate
   D-sedoheptulose 7-phosphate + D-glyceraldehyde 3-phosphate <=> β-D-fructofuranose 6-phosphate + D-erythrose 4-phosphate  (cytosol)
   Genes: (bin_024_contig68_32890_33291_+) or (bin_024_contig68_31492_32490_+) or (bin_024_contig68_32523_32756_+) or (bin_024_contig68_30858_31763_+)

4. Sedoheptulose-7-phosphate:D-glyceraldehyde-3-phosphate
   D-sedoheptulose 7-phosphate + D-glyceraldehyde 3-phosphate <=> D-ribose 5-phosphate + D-xylulose 5-phosphate  (cytosol)
   Genes: (bin_024_contig68_28330_28620_+) or (bin_024_contig68_30050_30205_+) or (bin_024_contig68_29461_30027_+) or (bin_024_contig68_28740_29159_+)

5. D-Ribose-5-phosphate ketol-isomerase
   D-ribose 5-phosphate <=> D-ribulose 5-phosphate  (cytosol)
   Genes: (bin_024_contig68_35971_36663_+) or (bin_024_contig81_74618_75100_+)